AGORA2 Ruminococcaceae nov ERR1022336: Purine synthesis
Organism: Ruminococcaceae nov ERR1022336
11 reactions and 11 genes.

1. adenylsuccinate lyase (ADSL1r), EC 4.3.2.2
   N6-(1,2-Dicarboxyethyl)-AMP ⇌ AMP + Fumarate  (cytosol)
   Genes: ERR1022336.contigs.RAST.CDS.1778

2. adenylosuccinate lyase (ADSL2r), EC 4.3.2.2
   (S)-2-[5-Amino-1-(5-phospho-D-ribosyl)imidazole-4-carboxamido]succinate ⇌ 5-Amino-1-(5-Phospho-D-ribosyl)imidazole-4-carboxamide + Fumarate  (cytosol)
   Genes: ERR1022336.contigs.RAST.CDS.1778

3. Phosphoribosylaminoimidazolecarboxamide Formyltransferase (AICART), EC 2.1.2.3
   10-Formyltetrahydrofolate + 5-Amino-1-(5-Phospho-D-ribosyl)imidazole-4-carboxamide ⇌ 5-Formamido-1-(5-phospho-D-ribosyl)imidazole-4-carboxamide + 5,6,7,8-Tetrahydrofolate  (cytosol)
   Genes: ERR1022336.contigs.RAST.CDS.1044 and ERR1022336.contigs.RAST.CDS.1044

4. IMP Cyclohydrolase (IMPC), EC 2.1.2.3, 3.5.4.10
   H2O + IMP ⇌ 5-Formamido-1-(5-phospho-D-ribosyl)imidazole-4-carboxamide  (cytosol)
   Genes: ERR1022336.contigs.RAST.CDS.1044 and ERR1022336.contigs.RAST.CDS.1044

5. Glutamine Phosphoribosyldiphosphate Amidotransferase (GLUPRT), EC 2.4.2.14
   L-glutamine + H2O + 5-Phospho-alpha-D-ribose 1-diphosphate → L-glutamate + Diphosphate + 5-Phospho-beta-D-ribosylamine  (cytosol)
   Genes: ERR1022336.contigs.RAST.CDS.1048 or ERR1022336.contigs.RAST.CDS.1776

6. phosphoribosylglycinamide synthetase (PRAGS), EC 6.3.4.13
   ATP + Glycine + 5-Phospho-beta-D-ribosylamine → ADP + N1-(5-Phospho-D-ribosyl)glycinamide + H+ + phosphate  (cytosol)
   Genes: ERR1022336.contigs.RAST.CDS.1042

7. phosphoribosylglycinamide formyltransferase, irreversible (GARFTi), EC 2.1.2.2
   10-Formyltetrahydrofolate + N1-(5-Phospho-D-ribosyl)glycinamide → N2-Formyl-N1-(5-phospho-D-ribosyl)glycinamide + H+ + 5,6,7,8-Tetrahydrofolate  (cytosol)
   Genes: ERR1022336.contigs.RAST.CDS.1046

8. Phosphoribosylformylglycinamidine Synthase (PRFGS), EC 6.3.5.3
   ATP + N2-Formyl-N1-(5-phospho-D-ribosyl)glycinamide + L-glutamine + H2O → ADP + 2-(Formamido)-N1-(5-phospho-D-ribosyl)acetamidine + L-glutamate + H+ + phosphate  (cytosol)
   Genes: unknown gene and ERR1022336.contigs.RAST.CDS.1232 and ERR1022336.contigs.RAST.CDS.1232

9. phosphoribosylaminoimidazole synthase (PRAIS), EC 6.3.3.1
   ATP + 2-(Formamido)-N1-(5-phospho-D-ribosyl)acetamidine → ADP + 5-amino-1-(5-phospho-D-ribosyl)imidazole + 2 H+ + phosphate  (cytosol)
   Genes: ERR1022336.contigs.RAST.CDS.1047

10. Phosphoribosylaminoimidazole carboxylase (AIRC4), EC 4.1.1.21
   5-amino-1-(5-phospho-D-ribosyl)imidazole + ATP + Bicarbonate → 5-amino-1-(5-phospho-D-ribosyl)imidazole-4-carboxylate + ADP + H+ + phosphate  (cytosol)
   Genes: ERR1022336.contigs.RAST.CDS.1051 and unknown gene

11. phosphoribosylaminoimidazolesuccinocarboxamide synthase (PRASCSi), EC 6.3.2.6
   5-amino-1-(5-phospho-D-ribosyl)imidazole-4-carboxylate + L-aspartate + ATP → (S)-2-[5-Amino-1-(5-phospho-D-ribosyl)imidazole-4-carboxamido]succinate + ADP + H+ + phosphate  (cytosol)
   Genes: ERR1022336.contigs.RAST.CDS.1050 or ERR1022336.contigs.RAST.CDS.1780